One subsystem of Burkholderia.gladioli_16_model (LanCong07/maize), a genome-scale metabolic model of Burkholderia gladioli: 3 reactions and 1 gene.
The model file names no subsystems; reactions are grouped by the subsystem or pathway that their identifiers have in BiGG, VMH, KEGG or MetaCyc, so a group may be only a fragment of its pathway.

- Glycolaldehyde + H2O + NAD+ → Glycolate + 2 H+ + NADH in the cytosol. Glycolaldehyde dehydrogenase (EC 1.2.1.21), encoded by bin1_fa_86.
- 5,10-Methylenetetrahydrofolate + NADP+ ⇌ 5,10-Methenyltetrahydrofolate + NADPH in the cytosol. Methylenetetrahydrofolate dehydrogenase (NADP) (EC 1.5.1.5), no gene assigned.
- H2O + 5,10-Methenyltetrahydrofolate ⇌ 10-Formyltetrahydrofolate + H+ in the cytosol. Methenyltetrahydrofolate cyclohydrolase (EC 1.5.1.15, 3.5.4.9), no gene assigned.

Subsystem: Folate Metabolism